Metabolic pathways - Pseudomonas vanderleydeniana (part 5 of 10)
KEGG pathway pvw01100
Organism: Pseudomonas vanderleydeniana (Prokaryotes > Bacteria > other Gammaproteobacteria > Pseudomonas)
Genes are placed on KEGG's reference pathway by orthology. The organism may not use every step.

## Proline degradation, proline => glutamate (module M00970, complete in this genome)
3. L-Glutamate 5-semialdehyde <=> L-Glutamate. L-Glutamate 5-semialdehyde + NADP+ + H2O <=> L-Glutamate + NADPH + H+ (R13148, EC 1.2.1.88). Catalysed by RHH-type transcriptional regulator, proline utilization regulon repressor / proline dehydrogenase / delta 1-pyrroline-5-carboxylate dehydrogenase: putA.

## UDP-ManNAcA biosynthesis, UDP-GlcNAc => UDP-ManNAcA (module M01014, complete in this genome)
1. UDP-N-acetyl-alpha-D-glucosamine <=> UDP-N-acetyl-D-mannosamine (R00420, EC 5.1.3.14). Catalysed by UDP-N-acetylglucosamine 2-epimerase (non-hydrolysing): wecB (HU752_009790), wecB (HU752_020260).
2. UDP-N-acetyl-D-mannosamine <=> UDP-N-acetyl-D-mannosaminouronate. UDP-N-acetyl-D-mannosamine + 2 NAD+ + H2O <=> UDP-N-acetyl-D-mannosaminouronate + 2 NADH + 2 H+ (R03317, EC 1.1.1.336). Catalysed by UDP-N-acetyl-D-mannosaminuronic acid dehydrogenase: wecC (HU752_009795).

## Cobalamin biosynthesis, anaerobic, uroporphyrinogen III => sirohydrochlorin => cobyrinate a,c-diamide (module M00924, partly present)
1. Uroporphyrinogen III <=> Precorrin 2. Reaction R03194 (cysG, cobA, HU752_031460), as in step 6 of module M00846.
2. Precorrin 2 <=> Sirohydrochlorin. Reaction R03947 (cysG), as in step 7 of module M00846.
3. Sirohydrochlorin <=> Cobalt-sirohydrochlorin. Reaction R05807. No gene is listed for this step.
4. Cobalt-sirohydrochlorin <=> Cobalt-factor III. Cobalt-sirohydrochlorin + S-Adenosyl-L-methionine <=> Cobalt-factor III + S-Adenosyl-L-homocysteine (R05808, EC 2.1.1.151). Catalysed by precorrin-2/cobalt-factor-2 C20-methyltransferase: HU752_004000.
5. Cobalt-factor III <=> Cobalt-precorrin 4. S-Adenosyl-L-methionine + Cobalt-factor III + Reduced acceptor <=> S-Adenosyl-L-homocysteine + Cobalt-precorrin 4 + Acceptor (R11580, EC 2.1.1.272). Catalysed by cobalt-precorrin 5A hydrolase / cobalt-factor III methyltransferase / precorrin-3B C17-methyltransferase: cobJ (HU752_004005).
6. Cobalt-precorrin 4 <=> Cobalt-precorrin 5A. Cobalt-precorrin 4 + S-Adenosyl-L-methionine <=> Cobalt-precorrin 5A + S-Adenosyl-L-homocysteine (R05810, EC 2.1.1.271). Catalysed by precorrin-4/cobalt-precorrin-4 C11-methyltransferase: cobM (HU752_017130).
7. Cobalt-precorrin 5A <=> Cobalt-precorrin 5B. Cobalt-precorrin 5A + H2O <=> Cobalt-precorrin 5B + Acetaldehyde (R07772, EC 3.7.1.12). Catalysed by cobalt-precorrin 5A hydrolase: HU752_017125; cobalt-precorrin 5A hydrolase / cobalt-factor III methyltransferase / precorrin-3B C17-methyltransferase: cobJ.
8. Cobalt-precorrin 5B <=> Cobalt-precorrin 6. Cobalt-precorrin 5B + S-Adenosyl-L-methionine <=> Cobalt-precorrin 6 + S-Adenosyl-L-homocysteine (R07773, EC 2.1.1.195). Catalysed by cobalt-precorrin-5B (C1)-methyltransferase: HU752_003980.
9. Cobalt-precorrin 6 <=> Cobalt-dihydro-precorrin 6. Cobalt-precorrin 6 + NADH + H+ <=> Cobalt-dihydro-precorrin 6 + NAD+ (R05812, EC 1.3.1.106). Catalysed by precorrin-6A/cobalt-precorrin-6A reductase: HU752_003975.
10. Cobalt-dihydro-precorrin 6 <=> Cobalt-precorrin 7. Cobalt-dihydro-precorrin 6 + S-Adenosyl-L-methionine <=> Cobalt-precorrin 7 + S-Adenosyl-L-homocysteine + CO2 (R07774, EC 2.1.1.196). Catalysed by precorrin-6B C5,15-methyltransferase / cobalt-precorrin-6B C5,C15-methyltransferase: cbiE (HU752_003985).
11. Cobalt-precorrin 7 <=> Cobalt-precorrin 8. Cobalt-precorrin 7 + S-Adenosyl-L-methionine <=> Cobalt-precorrin 8 + S-Adenosyl-L-homocysteine (R07775, EC 2.1.1.289). Catalysed by precorrin-6B C5,15-methyltransferase / cobalt-precorrin-6B C5,C15-methyltransferase: cbiE.
12. Cobalt-precorrin 8 <=> Cobyrinate (R05814, EC 5.4.99.60). Catalysed by precorrin-8X/cobalt-precorrin-8 methylmutase: HU752_003995.
13. Cobyrinate <=> Cob(II)yrinate a,c diamide. Cobyrinate + 2 L-Glutamine + 2 ATP + 2 H2O <=> Cob(II)yrinate a,c diamide + 2 L-Glutamate + 2 ADP + 2 Orthophosphate (R05815, EC 6.3.5.11). Catalysed by cobyrinic acid a,c-diamide synthase: HU752_025665.

## Cobalamin biosynthesis, aerobic, uroporphyrinogen III => precorrin 2 => cobyrinate a,c-diamide (module M00925, partly present)
1. Uroporphyrinogen III <=> Precorrin 2. Reaction R03194 (cysG, cobA, HU752_031460), as in step 6 of module M00846.
2. Precorrin 2 <=> Precorrin 3A. S-Adenosyl-L-methionine + Precorrin 2 <=> S-Adenosyl-L-homocysteine + Precorrin 3A + H+ (R03948, EC 2.1.1.130). Catalysed by precorrin-2/cobalt-factor-2 C20-methyltransferase: HU752_004000.
3. Precorrin 3A <=> Precorrin 3B. Precorrin 3A + Oxygen + NADH + H+ <=> Precorrin 3B + NAD+ + H2O (R05217, EC 1.14.13.83). Catalysed by precorrin-3B synthase: cobG (HU752_003990).
4. Precorrin 3B <=> Precorrin 4. S-Adenosyl-L-methionine + Precorrin 3B <=> S-Adenosyl-L-homocysteine + Precorrin 4 (R05180, EC 2.1.1.131). Catalysed by cobalt-precorrin 5A hydrolase / cobalt-factor III methyltransferase / precorrin-3B C17-methyltransferase: cobJ.
5. Precorrin 4 <=> Precorrin 5. S-Adenosyl-L-methionine + Precorrin 4 <=> S-Adenosyl-L-homocysteine + Precorrin 5 (R05181, EC 2.1.1.133). Catalysed by precorrin-4/cobalt-precorrin-4 C11-methyltransferase: cobM.
6. Precorrin 5 <=> Precorrin 6X. Precorrin 6X + Acetate + S-Adenosyl-L-homocysteine <=> Precorrin 5 + S-Adenosyl-L-methionine + H2O (R05219, EC 2.1.1.152). Catalysed by precorrin-6A synthase: cobF (HU752_017700).
7. Precorrin 6X <=> Precorrin 6Y. Precorrin 6Y + NADP+ <=> Precorrin 6X + NADPH + H+ (R05150, EC 1.3.1.54). Catalysed by precorrin-6A/cobalt-precorrin-6A reductase: HU752_003975.
8. Precorrin 6Y <=> Precorrin 8X. 2 S-Adenosyl-L-methionine + Precorrin 6Y <=> 2 S-Adenosyl-L-homocysteine + Precorrin 8X + CO2 (R05149, EC 2.1.1.132). Catalysed by precorrin-6B C5,15-methyltransferase / cobalt-precorrin-6B C5,C15-methyltransferase: cbiE.
9. Precorrin 8X <=> Hydrogenobyrinate (R05177, EC 5.4.99.61). Catalysed by precorrin-8X/cobalt-precorrin-8 methylmutase: HU752_003995.
10. Hydrogenobyrinate <=> Hydrogenobyrinate a,c diamide. Hydrogenobyrinate + 2 L-Glutamine + 2 ATP + 2 H2O <=> Hydrogenobyrinate a,c diamide + 2 Orthophosphate + 2 L-Glutamate + 2 ADP (R05224, EC 6.3.5.9). Catalysed by cobyrinic acid a,c-diamide synthase: HU752_025665.
11. Hydrogenobyrinate a,c diamide <=> Cob(II)yrinate a,c diamide. Hydrogenobyrinate a,c diamide + Cobalt ion + ATP + H2O <=> Cob(II)yrinate a,c diamide + Orthophosphate + ADP + H+ (R05227, EC 6.6.1.2). Catalysed by cobaltochelatase CobN: cobN (HU752_017680).

## KDO2-lipid A biosynthesis, Raetz pathway, LpxL-LpxM type (module M00060, partly present)
1. UDP-N-acetyl-alpha-D-glucosamine <=> UDP-3-O-(3-hydroxytetradecanoyl)-N-acetylglucosamine. (3R)-3-Hydroxytetradecanoyl-[acyl-carrier protein] + UDP-N-acetyl-alpha-D-glucosamine <=> Acyl-carrier protein + UDP-3-O-(3-hydroxytetradecanoyl)-N-acetylglucosamine (R04567, EC 2.3.1.129). Catalysed by UDP-N-acetylglucosamine acyltransferase: lpxA (HU752_006980).
2. UDP-3-O-(3-hydroxytetradecanoyl)-N-acetylglucosamine <=> UDP-3-O-(3-hydroxytetradecanoyl)-D-glucosamine. UDP-3-O-(3-hydroxytetradecanoyl)-N-acetylglucosamine + H2O <=> UDP-3-O-(3-hydroxytetradecanoyl)-D-glucosamine + Acetate (R04587, EC 3.5.1.108). Catalysed by UDP-3-O-[3-hydroxymyristoyl] N-acetylglucosamine deacetylase: lpxC (HU752_005915).
3. UDP-3-O-(3-hydroxytetradecanoyl)-D-glucosamine <=> UDP-2,3-bis(3-hydroxytetradecanoyl)glucosamine. UDP-3-O-(3-hydroxytetradecanoyl)-D-glucosamine + (3R)-3-Hydroxytetradecanoyl-[acyl-carrier protein] <=> UDP-2,3-bis(3-hydroxytetradecanoyl)glucosamine + Acyl-carrier protein (R04550, EC 2.3.1.191). Catalysed by UDP-3-O-[3-hydroxymyristoyl] glucosamine N-acyltransferase: lpxD (HU752_006970).
4. UDP-2,3-bis(3-hydroxytetradecanoyl)glucosamine <=> Lipid X. UDP-2,3-bis(3-hydroxytetradecanoyl)glucosamine + H2O <=> UMP + Lipid X (R04549, EC 3.6.1.54). Catalysed by UDP-2,3-diacylglucosamine hydrolase: lpxH (HU752_010365).
5. UDP-2,3-bis(3-hydroxytetradecanoyl)glucosamine + Lipid X <=> Lipid A disaccharide. UDP-2,3-bis(3-hydroxytetradecanoyl)glucosamine + Lipid X <=> UDP + Lipid A disaccharide (R04606, EC 2.4.1.182). Catalysed by lipid-A-disaccharide synthase: lpxB (HU752_006985).
6. Lipid A disaccharide <=> 2,3,2'3'-Tetrakis(3-hydroxytetradecanoyl)-D-glucosaminyl-1,6-beta-D-glucosamine 1,4'-bisphosphate. ATP + Lipid A disaccharide <=> ADP + 2,3,2'3'-Tetrakis(3-hydroxytetradecanoyl)-D-glucosaminyl-1,6-beta-D-glucosamine 1,4'-bisphosphate (R04657, EC 2.7.1.130). Catalysed by tetraacyldisaccharide 4'-kinase: lpxK (HU752_024590).
7. 2,3,2'3'-Tetrakis(3-hydroxytetradecanoyl)-D-glucosaminyl-1,6-beta-D-glucosamine 1,4'-bisphosphate <=> 3-Deoxy-D-manno-octulosonyl-lipid IV(A). 2,3,2'3'-Tetrakis(3-hydroxytetradecanoyl)-D-glucosaminyl-1,6-beta-D-glucosamine 1,4'-bisphosphate + CMP-3-deoxy-D-manno-octulosonate <=> 3-Deoxy-D-manno-octulosonyl-lipid IV(A) + CMP (R04658, EC 2.4.99.12). Catalysed by 3-deoxy-D-manno-octulosonic-acid transferase: waaA (HU752_003465).
8. 3-Deoxy-D-manno-octulosonyl-lipid IV(A) <=> KDO2-lipid IVA. 3-Deoxy-D-manno-octulosonyl-lipid IV(A) + CMP-3-deoxy-D-manno-octulosonate <=> KDO2-lipid IVA + CMP (R05074, EC 2.4.99.13). Catalysed by 3-deoxy-D-manno-octulosonic-acid transferase: waaA.
9. KDO2-lipid IVA <=> Lauroyl-KDO2-lipid IV(A). Dodecanoyl-[acyl-carrier protein] + KDO2-lipid IVA <=> Lauroyl-KDO2-lipid IV(A) + Acyl-carrier protein (R05146, EC 2.3.1.241). Catalysed by Kdo2-lipid IVA lauroyltransferase/acyltransferase: HU752_001125, HU752_025370.
10. Lauroyl-KDO2-lipid IV(A) <=> KDO2-lipid A. Reaction R05075. No gene is listed for this step.

## Methionine biosynthesis, aspartate => homoserine => methionine (module M00017, partly present)
1. L-Aspartate <=> 4-Phospho-L-aspartate. Reaction R00480 (HU752_026030), as in step 1 of module M00016.
2. 4-Phospho-L-aspartate <=> L-Aspartate 4-semialdehyde. Reaction R02291 (asd), as in step 2 of module M00016.
3. L-Aspartate 4-semialdehyde <=> L-Homoserine. Reaction R01773 (HU752_006575), as in step 3 of module M00018. Alternatively: Reaction R01775 (HU752_006575), as in step 3 of module M00018.
4. L-Homoserine <=> O-Succinyl-L-homoserine. Succinyl-CoA + L-Homoserine <=> CoA + O-Succinyl-L-homoserine (R01777, EC 2.3.1.46). Catalysed by homoserine O-acetyltransferase/O-succinyltransferase: HU752_030730.
5. O-Succinyl-L-homoserine <=> L-Cystathionine. Reaction R03260. No gene is listed for this step.
6. From the product of step 3: L-Homoserine <=> O-Phospho-L-homoserine. Reaction R01771 (HU752_001440), as in step 4 of module M00018.
7. O-Phospho-L-homoserine <=> L-Cystathionine. Reaction R13363. No gene is listed for this step.
8. L-Cystathionine <=> L-Homocysteine. L-Cystathionine + H2O <=> L-Homocysteine + Ammonia + Pyruvate (R01286, EC 4.4.1.13). Catalysed by cysteine-S-conjugate beta-lyase: metC (HU752_018185); cysteine-S-conjugate beta-lyase: HU752_012220.
9. L-Homocysteine <=> L-Methionine. 5-Methyltetrahydrofolate + L-Homocysteine <=> Tetrahydrofolate + L-Methionine (R00946, EC 2.1.1.13). Catalysed by 5-methyltetrahydrofolate--homocysteine methyltransferase: metH (HU752_017150). Alternatively: 5-Methyltetrahydropteroyltri-L-glutamate + L-Homocysteine <=> Tetrahydropteroyltri-L-glutamate + L-Methionine (R04405, EC 2.1.1.14). Catalysed by 5-methyltetrahydropteroyltriglutamate--homocysteine methyltransferase: HU752_013780.

## Reductive citrate cycle (Arnon-Buchanan cycle) (module M00173, partly present)
1. Acetyl-CoA <=> Pyruvate. Reaction R01196 or R10866. No gene is listed for this step.
2. Pyruvate <=> Phosphoenolpyruvate. ATP + Pyruvate + H2O <=> AMP + Phosphoenolpyruvate + Orthophosphate (R00199, EC 2.7.9.2). Catalysed by pyruvate, water dikinase: ppsA (HU752_024910).
3. Phosphoenolpyruvate <=> Oxaloacetate. Orthophosphate + Oxaloacetate <=> H2O + Phosphoenolpyruvate + CO2 (R00345, EC 4.1.1.31). Catalysed by phosphoenolpyruvate carboxylase: ppc (HU752_006775).
- Alternative to steps 2-3: Pyruvate <=> Oxaloacetate. ATP + Pyruvate + HCO3- <=> ADP + Orthophosphate + Oxaloacetate (R00344, EC 6.4.1.1). Catalysed by pyruvate carboxylase subunit A: HU752_000665; pyruvate carboxylase subunit B: oadA (HU752_000660).
4. Oxaloacetate <=> (S)-Malate. Reaction R00342. No gene is listed for this step.
5. (S)-Malate <=> Fumarate. Reaction R01082 (HU752_008090, HU752_009670, fumC, HU752_027955), as in step 9 of module M00009.
6. Fumarate <=> Succinate. Reaction R02164 (sdhA, HU752_025300, sdhC, sdhD), as in step 8 of module M00009.
7. Succinate <=> Succinyl-CoA. Reaction R00405 (sucD, sucC), as in step 7 of module M00009.
8. Succinyl-CoA <=> 2-Oxoglutarate. Reaction R01197. No gene is listed for this step.
9. 2-Oxoglutarate <=> Isocitrate. Reaction R00267 (icd, HU752_022785), as in step 3 of module M00009.
10. Isocitrate <=> cis-Aconitate. Reaction R01900 (acnB, acnA), as in step 2 of module M00009.
11. cis-Aconitate <=> Citrate. Reaction R01325 (acnB, acnA), as in step 2 of module M00009.
12. Citrate <=> (3S)-Citryl-CoA. Reaction R01322. No gene is listed for this step.
13. (3S)-Citryl-CoA <=> Oxaloacetate + Acetyl-CoA. Reaction R00354. No gene is listed for this step.

## Pimeloyl-ACP biosynthesis, BioC-BioH pathway, malonyl-ACP => pimeloyl-ACP (module M00572, partly present)
1. Malonyl-[acyl-carrier protein] <=> Malonyl-[acp] methyl ester. S-Adenosyl-L-methionine + Malonyl-[acyl-carrier protein] <=> S-Adenosyl-L-homocysteine + Malonyl-[acp] methyl ester (R09543, EC 2.1.1.197). Catalysed by malonyl-CoA O-methyltransferase: bioC (HU752_029880).
2. Malonyl-[acp] methyl ester <=> 3-Ketoglutaryl-[acp] methyl ester. Malonyl-[acp] methyl ester + Malonyl-[acyl-carrier protein] <=> 3-Ketoglutaryl-[acp] methyl ester + CO2 + Acyl-carrier protein (R10115, EC 2.3.1.179, 2.3.1.41). Catalysed by 3-oxoacyl-[acyl-carrier-protein] synthase I: HU752_003170, fabB; 3-oxoacyl-[acyl-carrier-protein] synthase II: HU752_003155, fabF.
3. 3-Ketoglutaryl-[acp] methyl ester <=> 3-Hydroxyglutaryl-[acp] methyl ester. 3-Ketoglutaryl-[acp] methyl ester + NADPH + H+ <=> 3-Hydroxyglutaryl-[acp] methyl ester + NADP+ (R10116, EC 1.1.1.100). Catalysed by 3-oxoacyl-[acyl-carrier protein] reductase: HU752_002090, HU752_003160, HU752_004205, HU752_011610, HU752_017295, HU752_020645, HU752_022180, HU752_024145, fabG.
4. 3-Hydroxyglutaryl-[acp] methyl ester <=> Enoylglutaryl-[acp] methyl ester. 3-Hydroxyglutaryl-[acp] methyl ester <=> Enoylglutaryl-[acp] methyl ester + H2O (R10117, EC 4.2.1.59). Catalysed by 3-hydroxyacyl-[acyl-carrier-protein] dehydratase: fabZ.
5. Enoylglutaryl-[acp] methyl ester <=> Glutaryl-[acp] methyl ester. Reaction R10118. No gene is listed for this step.
6. Glutaryl-[acp] methyl ester <=> 3-Ketopimeloyl-[acp] methyl ester. Glutaryl-[acp] methyl ester + Malonyl-[acyl-carrier protein] <=> 3-Ketopimeloyl-[acp] methyl ester + CO2 + Acyl-carrier protein (R10119, EC 2.3.1.179, 2.3.1.41). Catalysed by 3-oxoacyl-[acyl-carrier-protein] synthase I: HU752_003170, fabB; 3-oxoacyl-[acyl-carrier-protein] synthase II: HU752_003155, fabF.
7. 3-Ketopimeloyl-[acp] methyl ester <=> 3-Hydroxypimeloyl-[acp] methyl ester. 3-Ketopimeloyl-[acp] methyl ester + NADPH + H+ <=> 3-Hydroxypimeloyl-[acp] methyl ester + NADP+ (R10120, EC 1.1.1.100). Catalysed by 3-oxoacyl-[acyl-carrier protein] reductase: HU752_002090, HU752_003160, HU752_004205, HU752_011610, HU752_017295, HU752_020645, HU752_022180, HU752_024145, fabG.
8. 3-Hydroxypimeloyl-[acp] methyl ester <=> Enoylpimeloyl-[acp] methyl ester. 3-Hydroxypimeloyl-[acp] methyl ester <=> Enoylpimeloyl-[acp] methyl ester + H2O (R10121, EC 4.2.1.59). Catalysed by 3-hydroxyacyl-[acyl-carrier-protein] dehydratase: fabZ.
9. Enoylpimeloyl-[acp] methyl ester <=> Pimeloyl-[acyl-carrier protein] methyl ester. Reaction R10122. No gene is listed for this step.
10. Pimeloyl-[acyl-carrier protein] methyl ester <=> Pimeloyl-[acyl-carrier protein]. Pimeloyl-[acyl-carrier protein] methyl ester + H2O <=> Pimeloyl-[acyl-carrier protein] + Methanol (R09725, EC 3.1.1.85). Catalysed by pimeloyl-[acyl-carrier protein] methyl ester esterase: HU752_029885.

## Lysine degradation, bacteria, L-lysine => D-lysine => succinate (module M00960, partly present)
1. L-Lysine <=> D-Lysine (R00460, EC 5.1.1.10). Catalysed by amino-acid racemase: HU752_016340.
2. D-Lysine <=> 6-Amino-2-oxohexanoate. Reaction R13034. No gene is listed for this step.
3. 6-Amino-2-oxohexanoate <=> Delta1-Piperideine-2-carboxylate. 6-Amino-2-oxohexanoate <=> Delta1-Piperideine-2-carboxylate + H2O (R04175). Non-enzymatic.
4. Delta1-Piperideine-2-carboxylate <=> L-Pipecolate. L-Pipecolate + NADP+ <=> Delta1-Piperideine-2-carboxylate + NADPH + H+ (R02203, EC 1.5.1.21). Catalysed by delta1-piperideine-2-carboxylate reductase: HU752_014575, HU752_024125.
5. L-Pipecolate <=> (S)-2,3,4,5-Tetrahydropyridine-2-carboxylate. (S)-2,3,4,5-Tetrahydropyridine-2-carboxylate <=> L-Pipecolate (R08414). Catalysed by L-pipecolate oxidase: HU752_003745.
6. (S)-2,3,4,5-Tetrahydropyridine-2-carboxylate <=> L-2-Aminoadipate 6-semialdehyde. Reaction R02317. No gene is listed for this step.
7. L-2-Aminoadipate 6-semialdehyde <=> L-2-Aminoadipate (R13037). Catalysed by L-aminoadipate-semialdehyde dehydrogenase: HU752_003740, HU752_022065.
8. L-2-Aminoadipate <=> 2-Oxoadipate. L-2-Aminoadipate + 2-Oxoglutarate <=> 2-Oxoadipate + L-Glutamate (R01939, EC 2.6.1.39). Catalysed by 2-aminoadipate transaminase: HU752_009505; 2-aminoadipate transaminase: HU752_022060.
9. 2-Oxoadipate <=> (R)-2-Hydroxyglutarate. 2-Oxoadipate + Oxygen <=> (R)-2-Hydroxyglutarate + CO2 (R13011, EC 1.13.11.93). Catalysed by 2-oxoadipate dioxygenase/decarboxylase: HU752_022055.
10. (R)-2-Hydroxyglutarate <=> 2-Oxoglutarate (R13036, EC 1.1.-.-). Catalysed by (R)-2-hydroxyglutarate dehydrogenase: HU752_021940.
11. 2-Oxoglutarate <=> Succinate. Reaction R12216. No gene is listed for this step.

## Thiamine biosynthesis, prokaryotes, AIR (+ DXP/glycine) => TMP/TPP (module M00895, partly present)
1. Sulfur-carrier protein <=> Adenylyl-[sulfur-carrier protein]. Reaction R07459. No gene is listed for this step.
2. Adenylyl-[sulfur-carrier protein] <=> Thiocarboxy-[sulfur-carrier protein]. [Enzyme]-S-sulfanylcysteine + Adenylyl-[sulfur-carrier protein] + Reduced acceptor <=> AMP + Thiocarboxy-[sulfur-carrier protein] + [Enzyme]-cysteine + Acceptor (R07461, EC 2.8.1.4). Catalysed by tRNA uracil 4-sulfurtransferase: thiI (HU752_002740).
3. New starting compound: Glycine <=> Iminoglycine. Glycine + Oxygen <=> Iminoglycine + Hydrogen peroxide (R07463, EC 1.4.3.19). Catalysed by glycine oxidase: thiO (HU752_005250), HU752_023365.
4. 1-Deoxy-D-xylulose 5-phosphate + Iminoglycine + Thiocarboxy-[sulfur-carrier protein] <=> 2-[(2R,5Z)-2-Carboxy-4-methylthiazol-5(2H)-ylidene]ethyl phosphate. 1-Deoxy-D-xylulose 5-phosphate + Iminoglycine + Thiocarboxy-[sulfur-carrier protein] <=> 2-[(2R,5Z)-2-Carboxy-4-methylthiazol-5(2H)-ylidene]ethyl phosphate + Sulfur-carrier protein + 2 H2O (R10247, EC 2.8.1.10). Catalysed by thiazole synthase: HU752_030765.
5. 2-[(2R,5Z)-2-Carboxy-4-methylthiazol-5(2H)-ylidene]ethyl phosphate <=> 2-(2-Carboxy-4-methylthiazol-5-yl)ethyl phosphate. Reaction R09977. No gene is listed for this step.
6. New starting compound: Aminoimidazole ribotide <=> 4-Amino-2-methyl-5-(phosphooxymethyl)pyrimidine. Aminoimidazole ribotide + S-Adenosyl-L-methionine <=> 4-Amino-2-methyl-5-(phosphooxymethyl)pyrimidine + 5'-Deoxyadenosine + L-Methionine + Formate + CO (R03472, EC 4.1.99.17). Catalysed by phosphomethylpyrimidine synthase: thiC (HU752_003475).
7. 4-Amino-2-methyl-5-(phosphooxymethyl)pyrimidine <=> 4-Amino-5-hydroxymethyl-2-methylpyrimidine diphosphate. ATP + 4-Amino-2-methyl-5-(phosphooxymethyl)pyrimidine <=> ADP + 4-Amino-5-hydroxymethyl-2-methylpyrimidine diphosphate (R04509, EC 2.7.4.7). Catalysed by hydroxymethylpyrimidine/phosphomethylpyrimidine kinase: HU752_004690, thiD (HU752_020930).
8. 4-Amino-5-hydroxymethyl-2-methylpyrimidine diphosphate + 2-(2-Carboxy-4-methylthiazol-5-yl)ethyl phosphate <=> Thiamin monophosphate. 4-Amino-5-hydroxymethyl-2-methylpyrimidine diphosphate + 2-(2-Carboxy-4-methylthiazol-5-yl)ethyl phosphate <=> Thiamin monophosphate + Diphosphate + CO2 (R10712, EC 2.5.1.3). Catalysed by thiamine-phosphate pyrophosphorylase: thiE (HU752_004685).
9. Thiamin monophosphate <=> Thiamin diphosphate. ATP + Thiamin monophosphate <=> ADP + Thiamin diphosphate (R00617, EC 2.7.4.16). Catalysed by thiamine-monophosphate kinase: thiL (HU752_029085).

## De novo pyrimidine biosynthesis, glutamine (+ PRPP) => UMP (module M00051, partly present)
1. L-Glutamine <=> Carbamoyl phosphate. 2 ATP + L-Glutamine + HCO3- + H2O <=> 2 ADP + Orthophosphate + L-Glutamate + Carbamoyl phosphate (R00575, EC 6.3.5.5). Catalysed by carbamoyl-phosphate synthase large subunit: carB (HU752_028735); carbamoyl-phosphate synthase small subunit: carA (HU752_028740).
2. Carbamoyl phosphate <=> N-Carbamoyl-L-aspartate. Carbamoyl phosphate + L-Aspartate <=> Orthophosphate + N-Carbamoyl-L-aspartate (R01397, EC 2.1.3.2). Catalysed by aspartate carbamoyltransferase catalytic subunit: HU752_030685.
3. N-Carbamoyl-L-aspartate <=> (S)-Dihydroorotate. (S)-Dihydroorotate + H2O <=> N-Carbamoyl-L-aspartate (R01993, EC 3.5.2.3). Catalysed by dihydroorotase: HU752_000790, pyrC (HU752_026875), HU752_030690.
4. (S)-Dihydroorotate <=> Orotate. (S)-Dihydroorotate + Quinone <=> Orotate + Hydroquinone (R01868, EC 1.3.5.2). Catalysed by dihydroorotate dehydrogenase: HU752_024715.
5. Orotate + 5-Phospho-alpha-D-ribose 1-diphosphate <=> Orotidine 5'-phosphate. Orotidine 5'-phosphate + Diphosphate <=> Orotate + 5-Phospho-alpha-D-ribose 1-diphosphate (R01870, EC 2.4.2.10). Catalysed by orotate phosphoribosyltransferase: pyrE (HU752_000180).
6. Orotidine 5'-phosphate <=> UMP. Orotidine 5'-phosphate <=> UMP + CO2 (R00965, EC 4.1.1.23). Catalysed by orotidine-5'-phosphate decarboxylase: pyrF (HU752_009905).

## Formaldehyde assimilation, serine pathway (module M00346, partly present)
1. Glycine <=> L-Serine. Reaction R00945 (HU752_005070, HU752_030105), as in step 4 of module M00975.
2. L-Serine <=> Hydroxypyruvate. Reaction R00588. No gene is listed for this step.
3. Hydroxypyruvate <=> D-Glycerate. D-Glycerate + NAD+ <=> Hydroxypyruvate + NADH + H+ (R01388, EC 1.1.1.29, 1.1.1.81). Catalysed by glycerate dehydrogenase: HU752_005675; glyoxylate/hydroxypyruvate/2-ketogluconate reductase: HU752_027560; glyoxylate/hydroxypyruvate reductase: HU752_011740.
4. D-Glycerate <=> 2-Phospho-D-glycerate. D-Glycerate + ATP <=> 2-Phospho-D-glycerate + ADP (R08572, EC 2.7.1.165). Catalysed by glycerate 2-kinase: HU752_016265; glycerate 2-kinase: HU752_009390.
5. 2-Phospho-D-glycerate <=> Phosphoenolpyruvate. Reaction R00658 (eno), as in step 2 of module M00003.
6. Phosphoenolpyruvate <=> Oxaloacetate. Reaction R00345 (ppc), as in step 3 of module M00173.
7. Oxaloacetate <=> (S)-Malate. Reaction R00342. No gene is listed for this step.
8. (S)-Malate <=> L-Malyl-CoA. Reaction R01256. No gene is listed for this step.
9. L-Malyl-CoA <=> Glyoxylate. Reaction R00473. No gene is listed for this step.
10. Glyoxylate <=> Glycine. Reaction R00588. No gene is listed for this step.

## Glyoxylate cycle (module M00012, partly present)
1. Acetyl-CoA + Oxaloacetate <=> Citrate. Reaction R00351 (gltA, prpC), as in step 1 of module M00009.
2. Citrate <=> cis-Aconitate. Reaction R01325 (acnB, acnA), as in step 2 of module M00009.
3. cis-Aconitate <=> Isocitrate. Reaction R01900 (acnB, acnA), as in step 2 of module M00009.
4. Isocitrate <=> Glyoxylate. Isocitrate <=> Succinate + Glyoxylate (R00479, EC 4.1.3.1). Catalysed by isocitrate/methylisocitrate lyase: aceA.
5. Acetyl-CoA + Glyoxylate <=> (S)-Malate. (S)-Malate + CoA <=> Acetyl-CoA + H2O + Glyoxylate (R00472, EC 2.3.3.9). Catalysed by malate synthase: HU752_013635, HU752_029930.
6. (S)-Malate <=> Oxaloacetate. Reaction R00342. No gene is listed for this step.

## Purine degradation, xanthine => urea (module M00546, partly present)
1. Xanthine <=> Urate. Reaction R02103 (xdhA, xdhB), as in step 7 of module M00958.
2. Urate <=> 5-Hydroxyisourate. Reaction R02106 or R09514. No gene is listed for this step.
3. 5-Hydroxyisourate <=> 5-Hydroxy-2-oxo-4-ureido-2,5-dihydro-1H-imidazole-5-carboxylate. 5-Hydroxyisourate + H2O <=> 5-Hydroxy-2-oxo-4-ureido-2,5-dihydro-1H-imidazole-5-carboxylate (R06601, EC 3.5.2.17). Catalysed by 5-hydroxyisourate hydrolase: uraH (HU752_009485).
4. 5-Hydroxy-2-oxo-4-ureido-2,5-dihydro-1H-imidazole-5-carboxylate <=> (S)-Allantoin. 5-Hydroxy-2-oxo-4-ureido-2,5-dihydro-1H-imidazole-5-carboxylate <=> (S)-Allantoin + CO2 (R06604, EC 4.1.1.97). Catalysed by 2-oxo-4-hydroxy-4-carboxy-5-ureidoimidazoline decarboxylase: uraD (HU752_009475).
5. (S)-Allantoin <=> Allantoate. (S)-Allantoin + H2O <=> Allantoate (R02425, EC 3.5.2.5). Catalysed by allantoinase: puuE (HU752_009480).
6. Allantoate <=> Urea. Allantoate + H2O <=> (S)-Ureidoglycolate + Urea (R02422, EC 3.5.3.4). Catalysed by allantoicase: alc (HU752_009470).

## Und-P-alpha-L-Ara4N biosynthesis, UDP-Glc => UDP-L-Ara4FN => Und-P-alpha-L-Ara4N (module M00761, partly present)
1. UDP-glucose <=> UDP-glucuronate. UDP-glucose + H2O + 2 NAD+ <=> UDP-glucuronate + 2 NADH + 2 H+ (R00286, EC 1.1.1.22). Catalysed by UDPglucose 6-dehydrogenase: HU752_017385.
2. UDP-glucuronate <=> UDP-L-Ara4O. UDP-glucuronate + NAD+ <=> UDP-L-Ara4O + CO2 + NADH + H+ (R07658, EC 1.1.1.305). Catalysed by UDP-4-amino-4-deoxy-L-arabinose formyltransferase / UDP-glucuronic acid dehydrogenase (UDP-4-keto-hexauronic acid decarboxylating): arnA (HU752_017360).
3. UDP-L-Ara4O <=> UDP-L-Ara4N. Reaction R07659. No gene is listed for this step.
4. UDP-L-Ara4N <=> UDP-L-Ara4FN. 10-Formyltetrahydrofolate + UDP-L-Ara4N <=> Tetrahydrofolate + UDP-L-Ara4FN (R07660, EC 2.1.2.13). Catalysed by UDP-4-amino-4-deoxy-L-arabinose formyltransferase / UDP-glucuronic acid dehydrogenase (UDP-4-keto-hexauronic acid decarboxylating): arnA.
5. UDP-L-Ara4FN <=> Undecaprenyl phosphate alpha-L-Ara4FN. UDP-L-Ara4FN + di-trans,poly-cis-Undecaprenyl phosphate <=> Undecaprenyl phosphate alpha-L-Ara4FN + UDP (R07661, EC 2.4.2.53). Catalysed by undecaprenyl-phosphate 4-deoxy-4-formamido-L-arabinose transferase: arnC (HU752_017355).
6. Undecaprenyl phosphate alpha-L-Ara4FN <=> Undecaprenyl phosphate alpha-L-Ara4N. Undecaprenyl phosphate alpha-L-Ara4FN + H2O <=> Undecaprenyl phosphate alpha-L-Ara4N + Formate (R07662, EC 3.5.1.-). Catalysed by undecaprenyl phosphate-alpha-L-ara4FN deformylase: HU752_017365.

## Trehalose biosynthesis, D-glucose-1P => trehalose (module M00565, partly present)
1. D-Glucose 1-phosphate <=> ADP-glucose. Reaction R00948. No gene is listed for this step.
2. ADP-glucose <=> Amylose. ADP-glucose + Amylose <=> ADP + Amylose (R02421, EC 2.4.1.21). Catalysed by starch synthase: glgA (HU752_012410).
3. Amylose <=> Starch (R02110, EC 2.4.1.18). Catalysed by 1,4-alpha-glucan branching enzyme: glgB (HU752_012375).
4. Starch <=> Maltodextrin. Starch + n H2O <=> (n+1) Maltodextrin (R11261, EC 3.2.1.68). Catalysed by isoamylase: glgX (HU752_012385).
5. Maltodextrin <=> 1-alpha-D-[(1->4)-alpha-D-Glucosyl](n-1)-alpha-D-glucopyranoside (R01824, EC 5.4.99.15). Catalysed by (1->4)-alpha-D-glucan 1-alpha-D-glucosylmutase: HU752_012395.
6. 1-alpha-D-[(1->4)-alpha-D-Glucosyl](n-1)-alpha-D-glucopyranoside <=> alpha,alpha-Trehalose. 1-alpha-D-[(1->4)-alpha-D-Glucosyl](n-1)-alpha-D-glucopyranoside + H2O <=> alpha,alpha-Trehalose + Maltodextrin (R11256, EC 3.2.1.141). Catalysed by maltooligosyltrehalose trehalohydrolase: treZ (HU752_012405).

## Pyrimidine deoxyribonucleotide biosynthesis, UDP => dTTP (module M00938, partly present)
1. UDP <=> dUDP. Reaction R02018 (HU752_025875, HU752_018700, HU752_026130), as in step 7 of module M00053.
2. dUDP <=> dUTP. Reaction R02331 (ndk), as in step 8 of module M00053.
3. dUTP <=> dUMP. dUTP + H2O <=> dUMP + Diphosphate (R02100, EC 3.6.1.23). Catalysed by dUTP diphosphatase: dut (HU752_000160).
4. dUMP <=> dTMP. dUMP + 5,10-Methylenetetrahydrofolate <=> Dihydrofolate + dTMP (R02101, EC 2.1.1.45). Catalysed by thymidylate synthase: HU752_030960.
5. dTMP <=> dTDP. Reaction R02094. No gene is listed for this step.
6. dTDP <=> dTTP. ATP + dTDP <=> ADP + dTTP (R02093, EC 2.7.4.6). Catalysed by nucleoside-diphosphate kinase: ndk.

## Lysine degradation, bacteria, L-lysine => succinate (module M00956, partly present)
1. L-Lysine <=> Cadaverine. Reaction R00462. No gene is listed for this step.
2. Cadaverine <=> 5-Aminopentanal. Cadaverine + 2-Oxoglutarate <=> 5-Aminopentanal + L-Glutamate (R12214, EC 2.6.1.82). Catalysed by putrescine aminotransferase: HU752_018945.
3. 5-Aminopentanal <=> 5-Aminopentanoate. 5-Aminopentanal + NAD+ + H2O <=> 5-Aminopentanoate + NADH + H+ (R12215, EC 1.2.1.19). Catalysed by aminobutyraldehyde dehydrogenase: HU752_006650, HU752_006675.
4. 5-Aminopentanoate <=> 5-Oxopentanoate. Reaction R02274 (HU752_027020, gabT), as in step 3 of module M00957.
5. 5-Oxopentanoate <=> Glutarate. Reaction R02401 (gabD, HU752_026300), as in step 4 of module M00957.
6. Glutarate + 2-Oxoglutarate <=> (S)-2-Hydroxyglutarate + Succinate. Reaction R12216. No gene is listed for this step.
7. (S)-2-Hydroxyglutarate <=> 2-Oxoglutarate. Reaction R12217 (lhgO), as in step 6 of module M00957.

## ADP-LDmanHep biosynthesis, sedoheptulose-7P => ADP-LDmanHep (module M00064, partly present)
1. Sedoheptulose 7-phosphate <=> D-glycero-beta-D-manno-Heptose 7-phosphate (R05645, EC 5.3.1.28). Catalysed by D-sedoheptulose 7-phosphate isomerase: HU752_005815.
